EMBL GEMs Prevotella dentalis DSM 3688: Transport, Inner Membrane
Organism: Prevotella dentalis DSM 3688
101 reactions and 23 genes.
The model file names no subsystems; reactions are grouped by the subsystem or pathway that their identifiers have in BiGG, VMH, KEGG or MetaCyc, so a group may be only a fragment of its pathway.

1. 1,2 diacylglycerol transport via flipping (periplasm to cytoplasm, n-C16:1) (12DGR161tipp)
   1,2-Diacyl-sn-glycerol (dihexadec-9-enoyl, n-C16:1) [periplasm] → 1,2-Diacyl-sn-glycerol (dihexadec-9-enoyl, n-C16:1) [cytosol]

2. 1,2 diacylglycerol transport via flipping (periplasm to cytoplasm, n-C18:1) (12DGR181tipp)
   1,2-Diacyl-sn-glycerol (dioctadec-11-enoyl, n-C18:1) [periplasm] → 1,2-Diacyl-sn-glycerol (dioctadec-11-enoyl, n-C18:1) [cytosol]

3. 2-Acyl-sn-glycero-3-phosphoethanolamine (n-C12:0) transporter via facilitated diffusion (periplasm) (2AGPE120tipp)
   2-Acyl-sn-glycero-3-phosphoethanolamine (n-C12:0) [periplasm] → 2-Acyl-sn-glycero-3-phosphoethanolamine (n-C12:0) [cytosol]

4. 2-Acyl-sn-glycero-3-phosphoethanolamine (n-C14:0) transporter via facilitated diffusion (periplasm) (2AGPE140tipp)
   2-Acyl-sn-glycero-3-phosphoethanolamine (n-C14:0) [periplasm] → 2-Acyl-sn-glycero-3-phosphoethanolamine (n-C14:0) [cytosol]

5. 2-Acyl-sn-glycero-3-phosphoethanolamine (n-C14:1) transporter via facilitated diffusion (periplasm) (2AGPE141tipp)
   2-Acyl-sn-glycero-3-phosphoethanolamine (n-C14:1) [periplasm] → 2-Acyl-sn-glycero-3-phosphoethanolamine (n-C14:1) [cytosol]

6. 2-Acyl-sn-glycero-3-phosphoethanolamine (n-C18:0) transporter via facilitated diffusion (periplasm) (2AGPE180tipp)
   2-Acyl-sn-glycero-3-phosphoethanolamine (n-C18:0) [periplasm] → 2-Acyl-sn-glycero-3-phosphoethanolamine (n-C18:0) [cytosol]

7. 2-Acyl-sn-glycero-3-phosphoglycerol (n-C12:0) transporter via facilitated diffusion (periplasm) (2AGPG120tipp)
   2-Acyl-sn-glycero-3-phosphoglycerol (n-C12:0) [periplasm] → 2-Acyl-sn-glycero-3-phosphoglycerol (n-C12:0) [cytosol]

8. 2-Acyl-sn-glycero-3-phosphoglycerol (n-C14:0) transporter via facilitated diffusion (periplasm) (2AGPG140tipp)
   2-Acyl-sn-glycero-3-phosphoglycerol (n-C14:0) [periplasm] → 2-Acyl-sn-glycero-3-phosphoglycerol (n-C14:0) [cytosol]

9. 2-Acyl-sn-glycero-3-phosphoglycerol (n-C14:1) transporter via facilitated diffusion (periplasm) (2AGPG141tipp)
   2-Acyl-sn-glycero-3-phosphoglycerol (n-C14:1) [periplasm] → 2-Acyl-sn-glycero-3-phosphoglycerol (n-C14:1) [cytosol]

10. 2-Acyl-sn-glycero-3-phosphoglycerol (n-C16:0) transporter via facilitated diffusion (periplasm) (2AGPG160tipp)
   2-Acyl-sn-glycero-3-phosphoglycerol (n-C16:0) [periplasm] → 2-Acyl-sn-glycero-3-phosphoglycerol (n-C16:0) [cytosol]

11. 2-Acyl-sn-glycero-3-phosphoglycerol (n-C16:1) transporter via facilitated diffusion (periplasm) (2AGPG161tipp)
   2-Acyl-sn-glycero-3-phosphoglycerol (n-C16:1) [periplasm] → 2-Acyl-sn-glycero-3-phosphoglycerol (n-C16:1) [cytosol]

12. 2-Acyl-sn-glycero-3-phosphoglycerol (n-C18:0) transporter via facilitated diffusion (periplasm) (2AGPG180tipp)
   2-Acyl-sn-glycero-3-phosphoglycerol (n-C18:0) [periplasm] → 2-Acyl-sn-glycero-3-phosphoglycerol (n-C18:0) [cytosol]

13. 2-Acyl-sn-glycero-3-phosphoglycerol (n-C18:1) transporter via facilitated diffusion (periplasm) (2AGPG181tipp)
   2-Acyl-sn-glycero-3-phosphoglycerol (n-C18:1) [periplasm] → 2-Acyl-sn-glycero-3-phosphoglycerol (n-C18:1) [cytosol]

14. N-Acetyl-D-glucosamine transport via PEP:Pyr PTS  (periplasm) (ACGAptspp)
   Phosphoenolpyruvate [cytosol] + N-Acetyl-D-glucosamine [periplasm] → N-Acetyl-D-glucosamine 6-phosphate [cytosol] + Pyruvate [cytosol]

15. Pyruvate reversible transport via proton symport (periplasm) (PYRt2rpp)
   H+ [periplasm] + Pyruvate [periplasm] ⇌ H+ [cytosol] + Pyruvate [cytosol]

16. Na+/Acetate symport (periplasm) (ACt4pp)
   Acetate [periplasm] + Sodium [periplasm] ⇌ Acetate [cytosol] + Sodium [cytosol]

17. Adenine transport via proton symport (reversible) (periplasm) (ADEt2rpp)
   Adenine [periplasm] + H+ [periplasm] ⇌ Adenine [cytosol] + H+ [cytosol]
   Genes: WP_005843480.1 or WP_005846421.1

18. Adenosine transport in via proton symport (periplasm) (ADNt2pp)
   Adenosine [periplasm] + H+ [periplasm] ⇌ Adenosine [cytosol] + H+ [cytosol]
   Genes: WP_005843326.1

19. Arginine/agmatine antiport (periplasm) (ARGAGMt7pp)
   Agmatine [cytosol] + L-Arginine [periplasm] ⇌ L-Arginine [cytosol] + Agmatine [periplasm]

20. CO2 transporter via diffusion (periplasm) (CO2tpp)
   CO2 [periplasm] ⇌ CO2 [cytosol]
   Genes: none (spontaneous)

21. Cytidine transport in via proton symport (periplasm) (CYTDt2pp)
   Cytidine [periplasm] + H+ [periplasm] ⇌ Cytidine [cytosol] + H+ [cytosol]
   Genes: WP_005843326.1

22. Deoxyadenosine transport in via proton symport (periplasm) (DADNt2pp)
   Deoxyadenosine [periplasm] + H+ [periplasm] → Deoxyadenosine [cytosol] + H+ [cytosol]
   Genes: WP_005843326.1

23. D-arabinose transport via proton antiport (periplasm) (DARBt3ipp)
   H+ [periplasm] + D Arabinose [cytosol] → H+ [cytosol] + D Arabinose [periplasm]
   Genes: WP_005845216.1

24. Deoxycytidine transport in via proton symport (periplasm) (DCYTt2pp)
   Deoxycytidine [periplasm] + H+ [periplasm] → Deoxycytidine [cytosol] + H+ [cytosol]
   Genes: WP_005843326.1

25. Deoxyguanosine transport in via proton symport (periplasm) (DGSNt2pp)
   Deoxyguanosine [periplasm] + H+ [periplasm] → Deoxyguanosine [cytosol] + H+ [cytosol]
   Genes: WP_005843326.1

26. Deoxyinosine transport in via proton symport (periplasm) (DINSt2pp)
   Deoxyinosine [periplasm] + H+ [periplasm] → Deoxyinosine [cytosol] + H+ [cytosol]
   Genes: WP_005843326.1

27. Deoxy D ribose transport via proton symport periplasm (DRIBtpp)
   H+ [periplasm] + Deoxyribose [periplasm] ⇌ H+ [cytosol] + Deoxyribose [cytosol]
   Genes: WP_005846065.1

28. Deoxyuridine transport in via proton symport (periplasm) (DURIt2pp)
   Deoxyuridine [periplasm] + H+ [periplasm] → Deoxyuridine [cytosol] + H+ [cytosol]
   Genes: WP_005843326.1

29. Ethanol reversible transport via diffusion (periplasm) (ETOHtrpp)
   Ethanol [periplasm] ⇌ Ethanol [cytosol]
   Genes: none (spontaneous)

30. Fatty-acid--CoA ligase (isobutanoate transport via vectoral Co-A coupling) (FACOAL40It2pp)
   ATP [cytosol] + CoA [cytosol] + H+ [periplasm] + Isobutyrate [periplasm] → AMP [cytosol] + H+ [cytosol] + Diphosphate [cytosol] + Isobutyryl-CoA [cytosol]
   Genes: WP_005847358.1

31. Fatty-acid--CoA ligase (butanoate transport via vectoral Co-A coupling) (FACOAL40t2pp)
   ATP [cytosol] + CoA [cytosol] + Butyrate (n-C4:0) [periplasm] + H+ [periplasm] → AMP [cytosol] + Butanoyl-CoA [cytosol] + H+ [cytosol] + Diphosphate [cytosol]
   Genes: WP_005847358.1

32. Fatty-acid--CoA ligase (isovalerate transport via vectoral Co-A coupling) (FACOAL50It2pp)
   ATP [cytosol] + CoA [cytosol] + H+ [periplasm] + 3-Methylbutanoic acid [periplasm] → AMP [cytosol] + H+ [cytosol] + Diphosphate [cytosol] + Isovaleryl-CoA [cytosol]
   Genes: WP_005847358.1

33. Iron (II) transport via ABC system (GTP) (periplasm) (FE2Gabcpp)
   GTP [cytosol] + H2O [cytosol] + Fe2+ [periplasm] → Fe2+ [cytosol] + GDP [cytosol] + H+ [cytosol] + Phosphate [cytosol]
   Genes: WP_005845443.1

34. Iron (III) transport via ABC system (GTP) (periplasm) (FE3Gabcpp)
   GTP [cytosol] + H2O [cytosol] + Fe3+ [periplasm] → Fe3+ [cytosol] + GDP [cytosol] + H+ [cytosol] + Phosphate [cytosol]
   Genes: WP_005845443.1

35. Enterochelin transport2 via ABC system periplasm (FEENTER2tpp)
   ATP [cytosol] + Enterochelin [cytosol] + H2O [cytosol] → ADP [cytosol] + H+ [cytosol] + Phosphate [cytosol] + Enterochelin [periplasm]
   Genes: WP_005844931.1

36. Formate transport via proton symport (uptake only, periplasm) (FORt2pp)
   Formate [periplasm] + H+ [periplasm] → Formate [cytosol] + H+ [cytosol]

37. L-fucose transport via proton symport (periplasm) (FUCtpp)
   L-Fucose [periplasm] + H+ [periplasm] ⇌ L-Fucose [cytosol] + H+ [cytosol]
   Genes: WP_005846065.1

38. D-galacturonate transport via proton symport, reversible (periplasm) (GALURt2rpp)
   D-Galacturonate [periplasm] + H+ [periplasm] ⇌ D-Galacturonate [cytosol] + H+ [cytosol]
   Genes: WP_005846081.1

39. D-glucuronate transport via proton symport, reversible (periplasm) (GLCURt2rpp)
   D-Glucuronate [periplasm] + H+ [periplasm] ⇌ D-Glucuronate [cytosol] + H+ [cytosol]
   Genes: WP_005846081.1

40. Glycerol-3-phosphate : phosphate antiporter (periplasm) (GLYC3Pt6pp)
   Phosphate [cytosol] + Glycerol 3-phosphate [periplasm] → Glycerol 3-phosphate [cytosol] + Phosphate [periplasm]

41. D-glycerate transport via proton symport, reversible (periplasm) (GLYCAt2rpp)
   (R)-Glycerate [periplasm] + H+ [periplasm] ⇌ (R)-Glycerate [cytosol] + H+ [cytosol]
   Genes: WP_005844775.1

42. Glycerol transport via channel (periplasm) (GLYCtpp)
   Glycerol [cytosol] ⇌ Glycerol [periplasm]
   Genes: none (spontaneous)

43. Guanosine transport in via proton symport (periplasm) (GSNt2pp)
   Guanosine [periplasm] + H+ [periplasm] → Guanosine [cytosol] + H+ [cytosol]
   Genes: WP_005843326.1

44. Guanine transport in via proton symport (periplasm) (GUAt2pp)
   Guanine [periplasm] + H+ [periplasm] → Guanine [cytosol] + H+ [cytosol]
   Genes: WP_005843480.1 or WP_005846421.1

45. H2O transport via diffusion (periplasm) (H2Otpp)
   H2O [periplasm] ⇌ H2O [cytosol]
   Genes: none (spontaneous)

46. Hydrogen transport diffusion (periplasm) (H2tpp)
   H2 [periplasm] ⇌ H2 [cytosol]
   Genes: none (spontaneous)

47. Hypoxanthine transport in via proton symport (periplasm) (HXANt2pp)
   H+ [periplasm] + Hypoxanthine [periplasm] → H+ [cytosol] + Hypoxanthine [cytosol]
   Genes: WP_005843480.1

48. L-isoleucine reversible transport via proton symport (periplasm) (ILEt2rpp)
   H+ [periplasm] + L-Isoleucine [periplasm] ⇌ H+ [cytosol] + L-Isoleucine [cytosol]

49. Na+/myo-inositol symporter (periplasm) (INOSTt4pp)
   Myo-Inositol [periplasm] + Sodium [periplasm] → Myo-Inositol [cytosol] + Sodium [cytosol]
   Genes: WP_005846532.1

50. Inosine transport in via proton symport (periplasm) (INSt2pp)
   H+ [periplasm] + Inosine [periplasm] ⇌ H+ [cytosol] + Inosine [cytosol]
   Genes: WP_005843326.1

51. KDO(2)-lipid IV A transport via ABC system (periplasm) (K2L4Aabcpp)
   ATP [cytosol] + H2O [cytosol] + KDO(2)-lipid IV(A) [cytosol] → ADP [cytosol] + H+ [cytosol] + Phosphate [cytosol] + KDO(2)-lipid IV(A) [periplasm]
   Genes: WP_005845334.1

52. L-alanyl-L-glutamate transport in via proton symport (periplasm) (LALALGLUtpp)
   L-alanine-L-glutamate [periplasm] + H+ [periplasm] → L-alanine-L-glutamate [cytosol] + H+ [cytosol]
   Genes: WP_005846821.1

53. L-leucine reversible transport via proton symport (periplasm) (LEUt2rpp)
   H+ [periplasm] + L-Leucine [periplasm] ⇌ H+ [cytosol] + L-Leucine [cytosol]

54. L-Lyxose transport via proton symport (periplasm) (LYXt2pp)
   H+ [periplasm] + L-Lyxose [periplasm] → H+ [cytosol] + L-Lyxose [cytosol]
   Genes: WP_005844650.1

55. Methanol reversible transport via diffusion (periplasm) (MEOHtrpp)
   Methanol [periplasm] ⇌ Methanol [cytosol]
   Genes: none (spontaneous)

56. Methanesulfonate transport via ABC system (periplasm) (MSO3abcpp)
   ATP [cytosol] + H2O [cytosol] + Methanesulfonate [periplasm] → ADP [cytosol] + H+ [cytosol] + Methanesulfonate [cytosol] + Phosphate [cytosol]

57. NMN permease (periplasm) (NMNPtpp)
   NMN [periplasm] → NMN [cytosol]
   Genes: WP_005843751.1

58. Phosphatidate transport via ABC system (n-C12:0, periplasm) (PA120abcpp)
   ATP [cytosol] + H2O [cytosol] + 1,2-didodecanoyl-sn-glycerol 3-phosphate [cytosol] → ADP [cytosol] + H+ [cytosol] + Phosphate [cytosol] + 1,2-didodecanoyl-sn-glycerol 3-phosphate [periplasm]
   Genes: WP_005845334.1

59. Phosphatidate transport via ABC system (n-C14:0, periplasm) (PA140abcpp)
   ATP [cytosol] + H2O [cytosol] + 1,2-ditetradecanoyl-sn-glycerol 3-phosphate [cytosol] → ADP [cytosol] + H+ [cytosol] + Phosphate [cytosol] + 1,2-ditetradecanoyl-sn-glycerol 3-phosphate [periplasm]
   Genes: WP_005845334.1

60. Phosphatidate transport via ABC system (n-C14:1, periplasm) (PA141abcpp)
   ATP [cytosol] + H2O [cytosol] + 1,2-ditetradec-7-enoyl-sn-glycerol 3-phosphate [cytosol] → ADP [cytosol] + H+ [cytosol] + Phosphate [cytosol] + 1,2-ditetradec-7-enoyl-sn-glycerol 3-phosphate [periplasm]
   Genes: WP_005845334.1

61. Phosphatidate transport via ABC system (n-C16:0, periplasm) (PA160abcpp)
   ATP [cytosol] + H2O [cytosol] + 1,2-dihexadecanoyl-sn-glycerol 3-phosphate [cytosol] → ADP [cytosol] + H+ [cytosol] + Phosphate [cytosol] + 1,2-dihexadecanoyl-sn-glycerol 3-phosphate [periplasm]
   Genes: WP_005845334.1

62. Phosphatidate transport via ABC system (n-C16:1, periplasm) (PA161abcpp)
   ATP [cytosol] + H2O [cytosol] + 1,2-dihexadec-9-enoyl-sn-glycerol 3-phosphate [cytosol] → ADP [cytosol] + H+ [cytosol] + Phosphate [cytosol] + 1,2-dihexadec-9-enoyl-sn-glycerol 3-phosphate [periplasm]
   Genes: WP_005845334.1

63. Phosphatidate transport via ABC system (n-C18:0, periplasm) (PA180abcpp)
   ATP [cytosol] + H2O [cytosol] + 1,2-dioctadecanoyl-sn-glycerol 3-phosphate [cytosol] → ADP [cytosol] + H+ [cytosol] + Phosphate [cytosol] + 1,2-dioctadecanoyl-sn-glycerol 3-phosphate [periplasm]
   Genes: WP_005845334.1

64. Phosphatidate transport via ABC system (n-C18:1, periplasm) (PA181abcpp)
   ATP [cytosol] + H2O [cytosol] + 1,2-dioctadec-11-enoyl-sn-glycerol 3-phosphate [cytosol] → ADP [cytosol] + H+ [cytosol] + Phosphate [cytosol] + 1,2-dioctadec-11-enoyl-sn-glycerol 3-phosphate [periplasm]
   Genes: WP_005845334.1

65. Phosphatidylethanolamine transport via ABC system (n-C12:0, periplasm) (PE120abcpp)
   ATP [cytosol] + H2O [cytosol] + Phosphatidylethanolamine (didodecanoyl, n-C12:0) [cytosol] → ADP [cytosol] + H+ [cytosol] + Phosphate [cytosol] + Phosphatidylethanolamine (didodecanoyl, n-C12:0) [periplasm]
   Genes: WP_005845334.1 or WP_005846726.1

66. Phosphatidylethanolamine transport via ABC system (n-C14:0, periplasm) (PE140abcpp)
   ATP [cytosol] + H2O [cytosol] + Phosphatidylethanolamine (ditetradecanoyl, n-C14:0) [cytosol] → ADP [cytosol] + H+ [cytosol] + Phosphate [cytosol] + Phosphatidylethanolamine (ditetradecanoyl, n-C14:0) [periplasm]
   Genes: WP_005845334.1

67. Phosphatidylethanolamine transport via ABC system (n-C14:1, periplasm) (PE141abcpp)
   ATP [cytosol] + H2O [cytosol] + Phosphatidylethanolamine (ditetradec-7-enoyl, n-C14:1) [cytosol] → ADP [cytosol] + H+ [cytosol] + Phosphate [cytosol] + Phosphatidylethanolamine (ditetradec-7-enoyl, n-C14:1) [periplasm]
   Genes: WP_005845334.1

68. Phosphatidylethanolamine transport via ABC system (n-C16:0, periplasm) (PE160abcpp)
   ATP [cytosol] + H2O [cytosol] + Phosphatidylethanolamine (dihexadecanoyl, n-C16:0) [cytosol] → ADP [cytosol] + H+ [cytosol] + Phosphate [cytosol] + Phosphatidylethanolamine (dihexadecanoyl, n-C16:0) [periplasm]
   Genes: WP_005845334.1 or WP_005846726.1

69. Phosphatidylethanolamine transport via ABC system (n-C16:1, periplasm) (PE161abcpp)
   ATP [cytosol] + H2O [cytosol] + Phosphatidylethanolamine (dihexadec-9enoyl, n-C16:1) [cytosol] → ADP [cytosol] + H+ [cytosol] + Phosphate [cytosol] + Phosphatidylethanolamine (dihexadec-9enoyl, n-C16:1) [periplasm]
   Genes: WP_005845334.1 or WP_005846726.1

70. Phosphatidylethanolamine transport via ABC system (n-C18:0, periplasm) (PE180abcpp)
   ATP [cytosol] + H2O [cytosol] + Phosphatidylethanolamine (dioctadecanoyl, n-C18:0) [cytosol] → ADP [cytosol] + H+ [cytosol] + Phosphate [cytosol] + Phosphatidylethanolamine (dioctadecanoyl, n-C18:0) [periplasm]
   Genes: WP_005845334.1 or WP_005846726.1

71. Phosphatidylethanolamine transport via ABC system (n-C18:1, periplasm) (PE181abcpp)
   ATP [cytosol] + H2O [cytosol] + Phosphatidylethanolamine (dioctadec-11-enoyl, n-C18:1) [cytosol] → ADP [cytosol] + H+ [cytosol] + Phosphate [cytosol] + Phosphatidylethanolamine (dioctadec-11-enoyl, n-C18:1) [periplasm]
   Genes: WP_005845334.1 or WP_005846726.1

72. Phosphatidylglycerol transport via ABC system (n-C12:0, periplasm) (PG120abcpp)
   ATP [cytosol] + H2O [cytosol] + Phosphatidylglycerol (didodecanoyl, n-C12:0) [cytosol] → ADP [cytosol] + H+ [cytosol] + Phosphate [cytosol] + Phosphatidylglycerol (didodecanoyl, n-C12:0) [periplasm]
   Genes: WP_005845334.1

73. Phosphatidylglycerol transport via ABC system (n-C14:0, periplasm) (PG140abcpp)
   ATP [cytosol] + H2O [cytosol] + Phosphatidylglycerol (ditetradecanoyl, n-C14:0) [cytosol] → ADP [cytosol] + H+ [cytosol] + Phosphate [cytosol] + Phosphatidylglycerol (ditetradecanoyl, n-C14:0) [periplasm]
   Genes: WP_005845334.1

74. Phosphatidylglycerol transport via ABC system (n-C14:1, periplasm) (PG141abcpp)
   ATP [cytosol] + H2O [cytosol] + Phosphatidylglycerol (ditetradec-7-enoyl, n-C14:1) [cytosol] → ADP [cytosol] + H+ [cytosol] + Phosphate [cytosol] + Phosphatidylglycerol (ditetradec-7-enoyl, n-C14:1) [periplasm]
   Genes: WP_005845334.1

75. Phosphatidylglycerol transport via ABC system (n-C16:0, periplasm) (PG160abcpp)
   ATP [cytosol] + H2O [cytosol] + Phosphatidylglycerol (dihexadecanoyl, n-C16:0) [cytosol] → ADP [cytosol] + H+ [cytosol] + Phosphate [cytosol] + Phosphatidylglycerol (dihexadecanoyl, n-C16:0) [periplasm]
   Genes: WP_005845334.1

76. Phosphatidylglycerol transport via ABC system (n-C16:1, periplasm) (PG161abcpp)
   ATP [cytosol] + H2O [cytosol] + Phosphatidylglycerol (dihexadec-9-enoyl, n-C16:1) [cytosol] → ADP [cytosol] + H+ [cytosol] + Phosphate [cytosol] + Phosphatidylglycerol (dihexadec-9-enoyl, n-C16:1) [periplasm]
   Genes: WP_005845334.1

77. Phosphatidylglycerol transport via ABC system (n-C18:0, periplasm) (PG180abcpp)
   ATP [cytosol] + H2O [cytosol] + Phosphatidylglycerol (dioctadecanoyl, n-C18:0) [cytosol] → ADP [cytosol] + H+ [cytosol] + Phosphate [cytosol] + Phosphatidylglycerol (dioctadecanoyl, n-C18:0) [periplasm]
   Genes: WP_005845334.1

78. Phosphatidylglycerol transport via ABC system (n-C18:1, periplasm) (PG181abcpp)
   ATP [cytosol] + H2O [cytosol] + Phosphatidylglycerol (dioctadec-11-enoyl, n-C18:1) [cytosol] → ADP [cytosol] + H+ [cytosol] + Phosphate [cytosol] + Phosphatidylglycerol (dioctadec-11-enoyl, n-C18:1) [periplasm]
   Genes: WP_005845334.1

79. Phosphatidylglycerophosphate transport via ABC system (n-C12:0, periplasm) (PGP120abcpp)
   ATP [cytosol] + H2O [cytosol] + Phosphatidylglycerophosphate (didodecanoyl, n-C12:0) [cytosol] → ADP [cytosol] + H+ [cytosol] + Phosphate [cytosol] + Phosphatidylglycerophosphate (didodecanoyl, n-C12:0) [periplasm]
   Genes: WP_005845334.1 or WP_005846726.1

80. Phosphatidylglycerophosphate transport via ABC system (n-C14:0, periplasm) (PGP140abcpp)
   ATP [cytosol] + H2O [cytosol] + Phosphatidylglycerophosphate (ditetradecanoyl, n-C14:0) [cytosol] → ADP [cytosol] + H+ [cytosol] + Phosphate [cytosol] + Phosphatidylglycerophosphate (ditetradecanoyl, n-C14:0) [periplasm]
   Genes: WP_005845334.1

81. Phosphatidylglycerophosphate transport via ABC system (n-C14:1, periplasm) (PGP141abcpp)
   ATP [cytosol] + H2O [cytosol] + Phosphatidylglycerophosphate (ditetradec-7-enoyl, n-C14:1) [cytosol] → ADP [cytosol] + H+ [cytosol] + Phosphate [cytosol] + Phosphatidylglycerophosphate (ditetradec-7-enoyl, n-C14:1) [periplasm]
   Genes: WP_005845334.1

82. Phosphatidylglycerophosphate transport via ABC system (n-C16:0, periplasm) (PGP160abcpp)
   ATP [cytosol] + H2O [cytosol] + Phosphatidylglycerophosphate (dihexadecanoyl, n-C16:0) [cytosol] → ADP [cytosol] + H+ [cytosol] + Phosphate [cytosol] + Phosphatidylglycerophosphate (dihexadecanoyl, n-C16:0) [periplasm]
   Genes: WP_005845334.1 or WP_005846726.1

83. Phosphatidylglycerophosphate transport via ABC system (n-C16:1, periplasm) (PGP161abcpp)
   ATP [cytosol] + H2O [cytosol] + Phosphatidylglycerophosphate (dihexadec-9-enoyl, n-C16:1) [cytosol] → ADP [cytosol] + H+ [cytosol] + Phosphate [cytosol] + Phosphatidylglycerophosphate (dihexadec-9-enoyl, n-C16:1) [periplasm]
   Genes: WP_005845334.1 or WP_005846726.1

84. Phosphatidylglycerophosphate transport via ABC system (n-C18:0, periplasm) (PGP180abcpp)
   ATP [cytosol] + H2O [cytosol] + Phosphatidylglycerophosphate (dioctadecanoyl, n-C18:0) [cytosol] → ADP [cytosol] + H+ [cytosol] + Phosphate [cytosol] + Phosphatidylglycerophosphate (dioctadecanoyl, n-C18:0) [periplasm]
   Genes: WP_005845334.1 or WP_005846726.1

85. Phosphatidylglycerophosphate transport via ABC system (n-C18:1, periplasm) (PGP181abcpp)
   ATP [cytosol] + H2O [cytosol] + Phosphatidylglycerophosphate (dioctadec-11-enoyl, n-C18:1) [cytosol] → ADP [cytosol] + H+ [cytosol] + Phosphate [cytosol] + Phosphatidylglycerophosphate (dioctadec-11-enoyl, n-C18:1) [periplasm]
   Genes: WP_005845334.1 or WP_005846726.1

86. Phosphate transport in via three Na+ symporter (periplasm) (PIt7ipp)
   3 Sodium [periplasm] + Phosphate [periplasm] → 3 Sodium [cytosol] + Phosphate [cytosol]
   Genes: WP_005845148.1

87. Pantothenate sodium symporter (periplasm) (PNTOt4pp)
   Sodium [periplasm] + (R)-Pantothenate [periplasm] → Sodium [cytosol] + (R)-Pantothenate [cytosol]

88. Inorganic diphosphatase (one proton translocation) (periplasm) (PPA_1pp), EC 3.6.1.1
   H2O [cytosol] + Diphosphate [cytosol] → 2 Phosphate [cytosol] + H+ [periplasm]
   Genes: WP_005843748.1

89. H+/Propionate symporter (periplasm) (PPAt2pp)
   H+ [periplasm] + Propionate (n-C3:0) [periplasm] → H+ [cytosol] + Propionate (n-C3:0) [cytosol]

90. L-Prolinylglycine (Pro-Gly) transport via ABC system (periplasm) (PROGLYabcpp)
   ATP [cytosol] + H2O [cytosol] + L-Prolinylglycine [periplasm] → ADP [cytosol] + H+ [cytosol] + Phosphate [cytosol] + L-Prolinylglycine [cytosol]

91. D-ribose transport via ABC system (periplasm) (RIBabcpp), EC 3.6.3.17
   ATP [cytosol] + H2O [cytosol] + D-Ribose [periplasm] → ADP [cytosol] + H+ [cytosol] + Phosphate [cytosol] + D-Ribose [cytosol]
   Genes: WP_005847725.1

92. Salmochelin S4 transport via ABC system periplasm (SALCHS4abcpp)
   ATP [cytosol] + H2O [cytosol] + Salmochelin-S4 [cytosol] → ADP [cytosol] + H+ [cytosol] + Phosphate [cytosol] + Salmochelin-S4 [periplasm]
   Genes: WP_005844931.1

93. D Tartrate facilitated transport periplasm (TARTRDtpp)
   D-tartrate [periplasm] ⇌ D-tartrate [cytosol]

94. Thymidine transport in via proton symport (periplasm) (THMDt2pp)
   H+ [periplasm] + Thymidine [periplasm] ⇌ H+ [cytosol] + Thymidine [cytosol]
   Genes: WP_005843326.1

95. Uridine transport in via proton symport (periplasm) (URIt2pp)
   H+ [periplasm] + Uridine [periplasm] ⇌ H+ [cytosol] + Uridine [cytosol]
   Genes: WP_005843326.1

96. L-valine reversible transport via proton symport (periplasm) (VALt2rpp)
   H+ [periplasm] + L-Valine [periplasm] ⇌ H+ [cytosol] + L-Valine [cytosol]

97. Xanthine transport in via proton symport (periplasm) (XANt2pp)
   H+ [periplasm] + Xanthine [periplasm] → H+ [cytosol] + Xanthine [cytosol]
   Genes: WP_005846421.1

98. Xanthosine transport via proton symport (periplasm) (XTSNt2rpp)
   H+ [periplasm] + Xanthosine [periplasm] ⇌ H+ [cytosol] + Xanthosine [cytosol]
   Genes: WP_005843326.1

99. D-xylose transport in via proton symport (periplasm) (XYLt2pp)
   H+ [periplasm] + D-Xylose [periplasm] → H+ [cytosol] + D-Xylose [cytosol]
   Genes: WP_005846593.1 or WP_005846795.1

100. Indole transport via proton symport, irreversible (periplasm) (INDOLEt2pp)
   H+ [cytosol] + Indole [cytosol] → H+ [periplasm] + Indole [periplasm]
   Genes: WP_005843978.1 or WP_005846010.1

101. Indole transport via proton symport, reversible (periplasm) (INDOLEt2rpp)
   H+ [periplasm] + Indole [periplasm] ⇌ H+ [cytosol] + Indole [cytosol]